De Novo Triacylglycerol Biosynthesis TG(18:1(11Z)/18:1(9Z)/18:3(6Z,9Z,12Z)) (SMP0074874, PW075890)

Organism: Bos taurus
Category: Metabolic

Summary:
A triglyceride (TG, triacylglycerol, TAG, or triacylglyceride) is an ester derived from glycerol and three fatty acids. Triglycerides are the main constituents of body fat in humans and other animals, as well as vegetable fat. They are also present in the blood to enable the bidirectional transference of adipose fat and blood glucose from the liver, and are a major component of human skin oils (Wikipedia). De novo biosynthesis of triglycerides is also known as the phosphatidic acid pathway, and it is mainly associated with the liver and adipose tissue. All membrane-localized enzymes are coloured dark green in the image. First, dihydroxyacetone phosphate (or glycerone phosphate) from glycolysis is used by the cytosolic enzyme glycerol-3-phosphate dehydrogenase [NAD(+)] to synthesize sn-glycerol 3-phosphate. Second, the mitochondrial outer membrane enzyme glycerol-3-phosphate acyltransferase esterifies an acyl-group to the sn-1 position of sn-glycerol 3-phosphate to form 1-acyl-sn-glycerol 3-phosphate (lysophosphatidic acid or LPA). The next three steps are localized to the endoplasmic reticulum membrane. The enzyme 1-acyl-sn-glycerol-3-phosphate acyltransferase converts LPA into phosphatidic acid (1,2-diacyl-sn-glycerol 3-phosphate) by esterifying an acyl-group to the sn-2 position of the glycerol backbone. Next, magnesium-dependent phosphatidate phosphatase catalyzes the conversion of phosphatidic acid into diacylglycerol. Last, the enzyme diacylglycerol O-acyltransferase synthesizes triacylglycerol from diacylglycerol and a fatty acyl-CoA.

Steps:
1. NADH + Dihydroxyacetone phosphate + Hydrogen Ion => NAD + Glycerol 3-phosphate; catalyst: Glycerol-3-phosphate dehydrogenase [NAD(+)], cytoplasmic (GPD1)
2. Glycerol 3-phosphate + cis-Vaccenoyl-CoA => Coenzyme A + LPA(18:1(11Z)/0:0); catalyst: Dihydroxyacetone phosphate acyltransferase (GNPAT)
3. Transport: LPA(18:1(11Z)/0:0) [Mitochondrial Outer Membrane] => LPA(18:1(11Z)/0:0) [Endoplasmic Reticulum Membrane]
4. Oleoyl-CoA + LPA(18:1(11Z)/0:0) => Coenzyme A + PA(18:1(11Z)/18:1(9Z)); catalyst: 1-acyl-sn-glycerol-3-phosphate acyltransferase alpha (AGPAT1)
5. Water + PA(18:1(11Z)/18:1(9Z)) => DG(18:1(11Z)/18:1(9Z)/0:0) + Phosphate; catalyst: Lipin 1 (LPIN1)
6. DG(18:1(11Z)/18:1(9Z)/0:0) + gamma-Linolenoyl-CoA => Coenzyme A + TG(18:1(11Z)/18:1(9Z)/18:3(6Z,9Z,12Z)); catalyst: Diacylglycerol O-acyltransferase 1 (DGAT1)

Linked pathways:
Glycolysis via Dihydroxyacetone phosphate

Proteins:
Glycerol-3-phosphate dehydrogenase [NAD(+)], cytoplasmic (GPD1, Q5EA88); Dihydroxyacetone phosphate acyltransferase (GNPAT, A4IF87); Lipin 1 (LPIN1, E1BPE8); Diacylglycerol O-acyltransferase 1 (DGAT1, Q8MK44); 1-acyl-sn-glycerol-3-phosphate acyltransferase alpha (AGPAT1, Q95JH2)

Metabolites:
Coenzyme A; DG(18:1(11Z)/18:1(9Z)/0:0); Dihydroxyacetone phosphate; Glycerol 3-phosphate; Hydrogen Ion; LPA(18:1(11Z)/0:0); NAD; NADH; Oleoyl-CoA; PA(18:1(11Z)/18:1(9Z)); Phosphate; TG(18:1(11Z)/18:1(9Z)/18:3(6Z,9Z,12Z)); Water; cis-Vaccenoyl-CoA; gamma-Linolenoyl-CoA